Betalain biosynthesis - Oryza sativa japonica (Japanese rice) (RAPDB)
KEGG pathway dosa00965
Organism: Oryza sativa japonica (Japanese rice) (RAPDB) (Eukaryotes > Plants > Monocots > Grass family)
Derived from the reference map by orthology, which does not show that the pathway is active here.
Class: Metabolism > Biosynthesis of other secondary metabolites

Betalains are water-soluble nitrogen-containing pigments that are present in plants belonging to the order Caryophyllales (such as cactus and amaranth families) and in higher fungi. They contain betalamic acid as the chromophore and are classified into two types: betacyanins and betaxanthins. Betacyanins contain a cyclo-DOPA residue and exhibit red/violet coloration, while betaxanthins contain different amino acids or amino side chains and exhibit a yellow/orange coloration. The condensation of betalamic acid with amino acids (including cyclo-DOPA or amines) in plants is a spontaneous reaction, not an enzyme-catalyzed reaction.

Reactions:
3,4-Dihydroxy-L-phenylalanine => 4,5-seco-Dopa. 3,4-Dihydroxy-L-phenylalanine + Oxygen <=> 4,5-seco-Dopa (R08836, EC 1.13.11.-). Catalysed by 4,5-DOPA dioxygenase extradiol: Os01g0878800, Os01g0878900.
3,4-Dihydroxy-L-phenylalanine => Dopamine. 3,4-Dihydroxy-L-phenylalanine <=> Dopamine + CO2 (R02080, EC 4.1.1.28). Catalysed by aromatic-L-amino-acid/L-tryptophan decarboxylase: (RAP-DB) Os07g0437500 (Os07g0437500), (RAP-DB) Os08g0140300 (Os08g0140300), (RAP-DB) Os08g0140500 (Os08g0140500), (RAP-DB) Os10g0400500 (Os10g0400500).
